Organism: Pseudomonas aeruginosa
Category: Metabolite Pathway / Metabolic
Propagated by homology from SMP0001829

## Summary
Phospholipids are membrane components in P. aeruginosa. All phospholipids contain sn-glycerol-3-phosphate esterified with fatty acids at the sn-1 and sn-2 positions. The reaction starts from a glycerone phosphate (dihydroxyacetone phosphate) produced in glycolysis. The glycerone phosphate is transformed into an sn-glycerol 3-phosphate (glycerol 3 phosphate) by NADPH-driven glycerol-3-phosphate dehydrogenase. sn-Glycerol 3-phosphate is transformed to a 1-acyl-sn-glycerol 3-phosphate (lysophosphatidic acid). This can be achieved by an sn-glycerol-3-phosphate acyltransferase that interacts either with a long-chain acyl-CoA or with an acyl-[acp]. The 1-acyl-sn-glycerol 3-phosphate is transformed into a 1,2-diacyl-sn-glycerol 3-phosphate (phosphatidic acid) through a 1-acylglycerol-3-phosphate O-acyltransferase. This compound is then converted into a CPD-diacylglycerol through a CTP phosphatidate cytididyltransferase. CPD-diacylglycerol can be transformed either into an L-1-phosphatidylserine or an L-1-phosphatidylglycerol-phosphate through a phosphatidylserine synthase or a phosphatidylglycerophosphate synthase, respectively. The L-1-phosphatidylserine transforms into L-1-phosphatidylethanolamine through a phosphatidylserine decarboxylase. On the other hand, L-1-phosphatidylglycerol-phosphate gets transformed into an L-1-phosphatidyl-glycerol through a phosphatidylglycerophosphatase. These 2 products combine to produce a cardiolipin and an ethanolamine. The L-1 phosphatidyl-glycerol can also interact with cardiolipin synthase resulting in a glycerol and a cardiolipin.

## Reactions and transport
1. Dihydroxyacetone phosphate + Hydrogen Ion + NADPH => NADP + Glycerol 3-phosphate; enzyme: glycerol-3-phosphate dehydrogenase (aerobic); EC 1.1.1.94
2. acyl-[acp] + Glycerol 3-phosphate => a holo-[acyl-carrier protein] + LPA(16:0/0:0); enzyme: Glycerol-3-phosphate acyltransferase (plsB); EC 2.3.1.15
3. LPA(16:0/0:0) + Decanoyl-CoA => Coenzyme A + PA(16:0/10:0)
4. Cytidine triphosphate + Hydrogen Ion + PA(16:0/10:0) => CDP-DG(16:0/10:0) + Pyrophosphate
5. CDP-DG(16:0/10:0) + L-Serine => Cytidine monophosphate + PS(16:0/10:0) + Hydrogen Ion
6. PS(16:0/10:0) + Hydrogen Ion => PE(16:0/10:0) + Carbon dioxide; enzyme: Phosphatidylserine decarboxylase proenzyme (psd)
7. CDP-DG(16:0/10:0) + Glycerol 3-phosphate => Cytidine monophosphate + PGP(16:0/10:0) + Hydrogen Ion; EC 2.7.8.5
8. Water + PGP(16:0/10:0) => PG(16:0/10:0) + Phosphate; enzyme: phosphatidylglycerophosphatase
9. PE(16:0/10:0) + PG(16:0/10:0) => Ethanolamine + CL(16:0/10:0/16:0/10:0)
10. 2 PG(16:0/10:0) => Glycerol + CL(16:0/10:0/16:0/10:0); enzyme: cardiolipin synthase (clsA); EC 2.7.8.-
11. LPA(16:0/0:0) + acyl-[acp] => a holo-[acyl-carrier protein] + PA(16:0/10:0); EC 2.3.1.51
12. Palmityl-CoA + Glycerol 3-phosphate => Coenzyme A + LPA(16:0/0:0); enzyme: Glycerol-3-phosphate acyltransferase (plsB)

## Linked pathways
Glycolysis and Pyruvate Dehydrogenase (SMP0000807) via Dihydroxyacetone phosphate

## Proteins
Cardiolipin synthase A (clsA, B7V5T6); acyl-[acp]; Phosphatidylserine decarboxylase proenzyme (psd, A6VD70); Glycerol-3-phosphate acyltransferase (plsB, B7V2U0)

## Metabolites
CDP-DG(16:0/10:0); CL(16:0/10:0/16:0/10:0); Carbon dioxide; Coenzyme A; Cytidine monophosphate; Cytidine triphosphate; Decanoyl-CoA; Dihydroxyacetone phosphate; Ethanolamine; Glycerol; Glycerol 3-phosphate; Hydrogen Ion; L-Serine; LPA(16:0/0:0); NADP; NADPH; PA(16:0/10:0); PE(16:0/10:0); PG(16:0/10:0); PGP(16:0/10:0); PS(16:0/10:0); Palmityl-CoA; Phosphate; Pyrophosphate; Water; a holo-[acyl-carrier protein]

## References
PMID 17038190, PMID 28767643, PMID 8654980, PMID 10984043, PMID 19047519

Pathway: Phospholipid Biosynthesis CL(16:0/10:0/16:0/10:0) (SMP0122097, PW123405)